v4.1.2 (Halion1/dFBA-Y.lipo): Glutathione metabolism
Organism: Yarrowia lipolytica
23 reactions and 21 genes.

1. glutathione oxidoreductase, EC 1.8.1.7
   glutathione disulfide + H+ + NADPH → 2 glutathione + NADP(+)  (mitochondrion)
   Genes: YALI0F21219g and YALI0E18029g
   Evidence: PMID 14672937
   KEGG R00115
   Note: Reaction included due to orthology with S. cerevisiae gene, added by getModelFromHomology

2. isocitrate dehydrogenase, EC 1.1.1.42
   isocitrate + NADP(+) → 2-oxoglutarate + CO2 + NADPH  (mitochondrion)
   Genes: YALI0F04095g
   Evidence: PMID 1989987, 8099357
   KEGG R00267
   Note: Reaction included due to bidirectional BLAST with S. cerevisiae gene, added by getModelFromHomology

3. isocitrate dehydrogenase (NADP+), peroxisomal, EC 1.1.1.42
   isocitrate + NADP(+) → 2-oxoglutarate + CO2 + NADPH  (peroxisome)
   Genes: YALI0F04095g
   Evidence: PMID 9175438
   KEGG R00267
   Note: Reaction included due to orthology and bidirectional BLAST with S. cerevisiae gene, added by getModelFromHomology

4. ornithine decarboxylase, EC 4.1.1.17
   H+ + ornithine → CO2 + putrescine  (cytoplasm)
   Genes: YALI0B11330g
   Note: Reaction included due to bidirectional BLAST with S. cerevisiae gene, added by getModelFromHomology

5. spermidine synthase, EC 2.5.1.16
   putrescine + S-adenosylmethioninamine → 5'-S-methyl-5'-thioadenosine + H+ + spermidine  (cytoplasm)
   Genes: YALI0E04763g or YALI0E33143g
   KEGG R01920

6. spermine synthase, EC 2.5.1.22
   S-adenosylmethioninamine + spermidine → 5'-S-methyl-5'-thioadenosine + H+ + spermine  (cytoplasm)
   Genes: YALI0E04763g or YALI0E33143g
   KEGG R02869

7. ribonucleotide reductase, EC 1.17.4.1
   ADP + TRX1 → dADP + H2O + TRX1 disulphide  (cytoplasm)
   Genes: YALI0B03630g or YALI0D03333g or YALI0F31735g
   KEGG R02017

8. ribonucleotide reductase, EC 1.17.4.1
   ADP + TRX1 → dADP + H2O + TRX1 disulphide  (nucleus)
   Genes: YALI0B03630g or YALI0D03333g or YALI0F31735g
   KEGG R02017

9. ribonucleotide reductase, EC 1.17.4.1
   CDP + TRX1 → dCDP + H2O + TRX1 disulphide  (cytoplasm)
   Genes: YALI0B03630g or YALI0D03333g or YALI0F31735g
   KEGG R02024

10. ribonucleotide reductase, EC 1.17.4.1
   CDP + TRX1 → dCDP + H2O + TRX1 disulphide  (nucleus)
   Genes: YALI0B03630g or YALI0D03333g or YALI0F31735g
   KEGG R02024

11. ribonucleotide reductase, EC 1.17.4.1
   GDP + TRX1 → dGDP + H2O + TRX1 disulphide  (cytoplasm)
   Genes: YALI0B03630g or YALI0D03333g or YALI0F31735g
   KEGG R02019

12. ribonucleotide reductase, EC 1.17.4.1
   GDP + TRX1 → dGDP + H2O + TRX1 disulphide  (nucleus)
   Genes: YALI0B03630g or YALI0D03333g or YALI0F31735g
   KEGG R02019

13. thioredoxin reductase (NADPH), EC 1.8.1.7, 1.8.1.9
   H+ + NADPH + TRX1 disulphide → NADP(+) + TRX1  (mitochondrion)
   Genes: (YALI0F01496g and YALI0D27126g) or (YALI0F01496g and YALI0E18029g)
   Evidence: PMID 15701801
   KEGG R02016
   Note: Reaction included due to orthology and bidirectional BLAST with S. cerevisiae gene, added by getModelFromHomology, manual curated grRules

14. 5-oxo-L-proline amidohydrolase (ATP-hydrolysing), EC 3.5.2.9
   ATP + 2 H2O + 5-oxoproline → ADP + L-glutamate + phosphate  (cytoplasm)
   Genes: YALI0E02398g
   Note: Reaction included from KEGG

15. gamma-glutamylcysteine synthetase, EC 6.3.2.2
   ATP + L-cysteine + L-glutamate → ADP + H+ + L-gamma-glutamyl-L-cysteine + phosphate  (cytoplasm)
   Genes: YALI0E30129g
   KEGG R00894
   Note: Reaction included due to orthology and bidirectional BLAST with S. cerevisiae gene, added by getModelFromHomology

16. glutathione synthetase, EC 6.3.2.3
   ATP + L-gamma-glutamyl-L-cysteine + L-glycine → ADP + glutathione + H+ + phosphate  (cytoplasm)
   Genes: YALI0C17831g
   KEGG R00497
   Note: Reaction included due to orthology and bidirectional BLAST with S. cerevisiae gene, added by getModelFromHomology

17. g-glutamyltransferase, EC 2.3.2.2, 3.4.19.13
   glutathione + L-alanine → L-cysteinylglycine + L-gamma-glutamyl-L-alanine  (cytoplasm)
   Genes: YALI0C11363g
   Note: Reaction included due to orthology with S. cerevisiae gene, added by getModelFromHomology

18. glutathione gamma-glutamylaminopeptidase, EC 3.4.19.13
   glutathione + H2O ⇌ L-cysteinylglycine + L-glutamate  (cytoplasm)
   Genes: YALI0C11363g or YALI0C20669g
   Note: Reaction included from KEGG

19. glutathione peridoxase, EC 1.11.1.15, 1.11.1.9
   2 glutathione + hydrogen peroxide ⇌ glutathione disulfide + 2 H2O  (cytoplasm)
   Genes: YALI0C05467g or YALI0E02310g
   KEGG R00274
   Note: Reaction included due to orthology with S. cerevisiae gene, added by getModelFromHomology

20. glutathione oxidoreductase, EC 1.8.1.7
   glutathione disulfide + H+ + NADPH → 2 glutathione + NADP(+)  (cytoplasm)
   Genes: (YALI0C05467g and YALI0E18029g) or (YALI0B13398g and YALI0E18029g)
   KEGG R00115
   Note: Reaction included due to orthology and bidirectional BLAST with S. cerevisiae gene, added by getModelFromHomology, manual curated grRules

21. glucose 6-phosphate dehydrogenase, EC 1.1.1.49
   D-glucose 6-phosphate + NADP(+) → 6-O-phosphono-D-glucono-1,5-lactone + H+ + NADPH  (cytoplasm)
   Genes: YALI0E22649g
   Evidence: PMID 2269430
   KEGG R00835
   Note: Reaction included due to orthology and bidirectional BLAST with S. cerevisiae gene, added by getModelFromHomology

22. isocitrate dehydrogenase (NADP), EC 1.1.1.42
   isocitrate + NADP(+) → 2-oxoglutarate + CO2 + NADPH  (cytoplasm)
   Genes: YALI0F04095g
   Evidence: PMID 9175438
   Note: Reaction included due to orthology and bidirectional BLAST with S. cerevisiae gene, added by getModelFromHomology

23. phosphogluconate dehydrogenase, EC 1.1.1.44
   6-phospho-D-gluconate + NADP(+) → CO2 + D-ribulose 5-phosphate + NADPH  (cytoplasm)
   Genes: YALI0B15598g
   Evidence: PMID 24626
   KEGG R01528
   Note: Reaction included due to orthology and bidirectional BLAST with S. cerevisiae gene, added by getModelFromHomology